# 2-Oxocarboxylic acid metabolism - Corynebacterium kefirresidentii
KEGG pathway ckf01210
Organism: Corynebacterium kefirresidentii (Prokaryotes > Bacteria > Actinomycetota > Corynebacterium)
Projected from a reference pathway through KEGG orthologs, so not all of it need apply to this organism.
Class: Pathway map

2-Oxocarboxylic acids, also called 2-oxo acids and alpha-keto acids, are the most elementary set of metabolites that includes pyruvate (2-oxopropanoate), 2-oxobutanoate, oxaloacetate (2-oxosuccinate) and 2-oxoglutarate. This diagram illustrates the architecture of chain extension and modification reaction modules for 2-oxocarboxylic acids. The chain extension module RM001 is a tricarboxylic pathway where acetyl-CoA derived carbon is used to extend the chain length by one. The chain modification modules RM002 (including RM032) and RM033, together with a reductive amination step (RC00006 or RC00036), generate basic and branched-chain amino acids, respectively. The modification module RM030 is used in the biosynthesis of glucosinolates, a class of plant secondary metabolites, for conversion to oxime followed by addition of thio-glucose moiety. Furthermore, the chain extension from 2-oxoadipate to 2-oxosuberate is followed by coenzyme B biosynthesis in methonogenic archaea.

Valine/isoleucine biosynthesis, pyruvate => valine / 2-oxobutanoate => isoleucine (module M00019, complete in this genome):
1) Pyruvate => (S)-2-Acetolactate. (S)-2-Acetolactate + CO2 <=> 2 Pyruvate (R00226, EC 2.2.1.6). Catalysed by acetolactate synthase I/II/III large subunit: I6I12_00460, I6I12_07540; acetolactate synthase I/III small subunit: ilvN (I6I12_07535).
2) (S)-2-Acetolactate <=> 3-Hydroxy-3-methyl-2-oxobutanoic acid (R05071, EC 1.1.1.86). Catalysed by ketol-acid reductoisomerase: ilvC (I6I12_07530).
3) 3-Hydroxy-3-methyl-2-oxobutanoic acid => (R)-2,3-Dihydroxy-3-methylbutanoate. (R)-2,3-Dihydroxy-3-methylbutanoate + NADP+ <=> 3-Hydroxy-3-methyl-2-oxobutanoic acid + NADPH + H+ (R04440, EC 1.1.1.86). Catalysed by ketol-acid reductoisomerase: ilvC.
Alternative to steps 2-3: (S)-2-Acetolactate => (R)-2,3-Dihydroxy-3-methylbutanoate. (R)-2,3-Dihydroxy-3-methylbutanoate + NADP+ <=> (S)-2-Acetolactate + NADPH + H+ (R04439, EC 1.1.1.86). Catalysed by ketol-acid reductoisomerase: ilvC.
4) (R)-2,3-Dihydroxy-3-methylbutanoate => 3-Methyl-2-oxobutanoic acid. (R)-2,3-Dihydroxy-3-methylbutanoate <=> 3-Methyl-2-oxobutanoic acid + H2O (R04441, EC 4.2.1.9). Catalysed by dihydroxy-acid dehydratase: ilvD (I6I12_07550).
5) 3-Methyl-2-oxobutanoic acid <=> L-Valine. L-Valine + 2-Oxoglutarate <=> 3-Methyl-2-oxobutanoic acid + L-Glutamate (R01214, EC 2.6.1.42). Catalysed by branched-chain amino acid aminotransferase: I6I12_04535.
6) New starting compound: 2-Oxobutanoate => (S)-2-Aceto-2-hydroxybutanoate. Pyruvate + 2-Oxobutanoate <=> (S)-2-Aceto-2-hydroxybutanoate + CO2 (R08648, EC 2.2.1.6). Catalysed by acetolactate synthase I/II/III large subunit: I6I12_00460, I6I12_07540; acetolactate synthase I/III small subunit: ilvN.
7) (S)-2-Aceto-2-hydroxybutanoate <=> (R)-3-Hydroxy-3-methyl-2-oxopentanoate (R05069, EC 1.1.1.86). Catalysed by ketol-acid reductoisomerase: ilvC.
8) (R)-3-Hydroxy-3-methyl-2-oxopentanoate => (R)-2,3-Dihydroxy-3-methylpentanoate. (R)-2,3-Dihydroxy-3-methylpentanoate + NADP+ <=> (R)-3-Hydroxy-3-methyl-2-oxopentanoate + NADPH + H+ (R05068, EC 1.1.1.86). Catalysed by ketol-acid reductoisomerase: ilvC.
9) (R)-2,3-Dihydroxy-3-methylpentanoate => (S)-3-Methyl-2-oxopentanoic acid. (R)-2,3-Dihydroxy-3-methylpentanoate <=> (S)-3-Methyl-2-oxopentanoic acid + H2O (R05070, EC 4.2.1.9). Catalysed by dihydroxy-acid dehydratase: ilvD.
10) (S)-3-Methyl-2-oxopentanoic acid <=> L-Isoleucine. L-Isoleucine + 2-Oxoglutarate <=> (S)-3-Methyl-2-oxopentanoic acid + L-Glutamate (R02199, EC 2.6.1.42). Catalysed by branched-chain amino acid aminotransferase: I6I12_04535.

Citrate cycle, first carbon oxidation, oxaloacetate => 2-oxoglutarate (module M00010, complete in this genome):
1) Oxaloacetate + Acetyl-CoA => Citrate. Citrate + CoA <=> Acetyl-CoA + H2O + Oxaloacetate (R00351, EC 2.3.3.1, 2.3.3.5). Catalysed by citrate synthase: I6I12_09205; 2-methylcitrate synthase: I6I12_10220.
2) Citrate => Isocitrate. Citrate <=> cis-Aconitate + H2O (R01325, EC 4.2.1.3). Catalysed by aconitate hydratase: I6I12_06585. Then: Isocitrate <=> cis-Aconitate + H2O (R01900, EC 4.2.1.3). Catalysed by aconitate hydratase: I6I12_06585. Alternatively: Citrate <=> Isocitrate (R01324, EC 4.2.1.3). Catalysed by aconitate hydratase: I6I12_06585.
3) Isocitrate => 2-Oxoglutarate. Isocitrate + NADP+ <=> Oxalosuccinate + NADPH + H+ (R01899, EC 1.1.1.42). Catalysed by isocitrate dehydrogenase: I6I12_10330. Then: Oxalosuccinate <=> 2-Oxoglutarate + CO2 (R00268, EC 1.1.1.42). Catalysed by isocitrate dehydrogenase: I6I12_10330. Alternatively: Isocitrate + NADP+ <=> 2-Oxoglutarate + CO2 + NADPH + H+ (R00267, EC 1.1.1.42). Catalysed by isocitrate dehydrogenase: I6I12_10330.

Ornithine biosynthesis, glutamate => ornithine (module M00028, complete in this genome):
1) L-Glutamate => N-Acetyl-L-glutamate. Acetyl-CoA + L-Glutamate <=> CoA + N-Acetyl-L-glutamate (R00259, EC 2.3.1.1). Catalysed by glutamate N-acetyltransferase / amino-acid N-acetyltransferase: argJ (I6I12_07170); N-acetylglutamate synthase: I6I12_02345.
2) N-Acetyl-L-glutamate => N-Acetyl-L-glutamate 5-phosphate. ATP + N-Acetyl-L-glutamate <=> ADP + N-Acetyl-L-glutamate 5-phosphate (R02649, EC 2.7.2.8). Catalysed by acetylglutamate kinase: argB (I6I12_07165).
3) N-Acetyl-L-glutamate 5-phosphate => N-Acetyl-L-glutamate 5-semialdehyde. N-Acetyl-L-glutamate 5-semialdehyde + Orthophosphate + NADP+ <=> N-Acetyl-L-glutamate 5-phosphate + NADPH + H+ (R03443, EC 1.2.1.38). Catalysed by N-acetyl-gamma-glutamyl-phosphate reductase: I6I12_07175.
4) N-Acetyl-L-glutamate 5-semialdehyde => N-Acetylornithine. N-Acetylornithine + 2-Oxoglutarate <=> N-Acetyl-L-glutamate 5-semialdehyde + L-Glutamate (R02283, EC 2.6.1.11). Catalysed by acetylornithine/N-succinyldiaminopimelate aminotransferase: I6I12_07160.
5) N-Acetylornithine => L-Ornithine. N-Acetylornithine + L-Glutamate <=> L-Ornithine + N-Acetyl-L-glutamate (R02282, EC 2.3.1.35). Catalysed by glutamate N-acetyltransferase / amino-acid N-acetyltransferase: argJ.

Leucine biosynthesis, 2-oxoisovalerate => 2-oxoisocaproate (module M00432, complete in this genome):
1) 3-Methyl-2-oxobutanoic acid + Acetyl-CoA => alpha-Isopropylmalate. alpha-Isopropylmalate + CoA <=> Acetyl-CoA + 3-Methyl-2-oxobutanoic acid + H2O (R01213, EC 2.3.3.13). Catalysed by 2-isopropylmalate synthase: leuA (I6I12_11790).
2) alpha-Isopropylmalate => (2R,3S)-3-Isopropylmalate. alpha-Isopropylmalate <=> 2-Isopropylmaleate + H2O (R03968, EC 4.2.1.33). Catalysed by 3-isopropylmalate/(R)-2-methylmalate dehydratase large subunit: leuC (I6I12_07410); 3-isopropylmalate/(R)-2-methylmalate dehydratase small subunit: leuD (I6I12_07405). Then: (2R,3S)-3-Isopropylmalate <=> 2-Isopropylmaleate + H2O (R04001, EC 4.2.1.33). Catalysed by 3-isopropylmalate/(R)-2-methylmalate dehydratase large subunit: leuC; 3-isopropylmalate/(R)-2-methylmalate dehydratase small subunit: leuD.
3) (2R,3S)-3-Isopropylmalate => 4-Methyl-2-oxopentanoate. (2R,3S)-3-Isopropylmalate + NAD+ <=> (2S)-2-Isopropyl-3-oxosuccinate + NADH + H+ (R04426, EC 1.1.1.85). Catalysed by 3-isopropylmalate dehydrogenase: I6I12_07510. Then: 4-Methyl-2-oxopentanoate + CO2 <=> (2S)-2-Isopropyl-3-oxosuccinate (R01652). Non-enzymatic.

Isoleucine biosynthesis, pyruvate => 2-oxobutanoate (module M00535, partly present):
1) Pyruvate => (R)-2-Methylmalate. Reaction R07399. No gene is listed for this step.
2) (R)-2-Methylmalate => 2-Methylmaleate. (R)-2-Methylmalate <=> 2-Methylmaleate + H2O (R03896, EC 4.2.1.35). Catalysed by 3-isopropylmalate/(R)-2-methylmalate dehydratase large subunit: leuC; 3-isopropylmalate/(R)-2-methylmalate dehydratase small subunit: leuD.
3) 2-Methylmaleate => D-erythro-3-Methylmalate. 2-Methylmaleate + H2O <=> D-erythro-3-Methylmalate (R03898, EC 4.2.1.35). Catalysed by 3-isopropylmalate/(R)-2-methylmalate dehydratase large subunit: leuC; 3-isopropylmalate/(R)-2-methylmalate dehydratase small subunit: leuD.
4) D-erythro-3-Methylmalate => 2-Oxobutanoate. 2-Oxobutanoate + CO2 + NADH + H+ <=> D-erythro-3-Methylmalate + NAD+ (R00994, EC 1.1.1.85). Catalysed by 3-isopropylmalate dehydrogenase: I6I12_07510.

Further reactions:
L-Aspartate => 4-Phospho-L-aspartate. ATP + L-Aspartate <=> ADP + 4-Phospho-L-aspartate (R00480, EC 2.7.2.4). Catalysed by aspartate kinase: I6I12_11775.
4-Phospho-L-aspartate => L-Aspartate 4-semialdehyde. L-Aspartate 4-semialdehyde + Orthophosphate + NADP+ <=> 4-Phospho-L-aspartate + NADPH + H+ (R02291, EC 1.2.1.11). Catalysed by aspartate-semialdehyde dehydrogenase: I6I12_11770.
2-Oxoglutarate <=> L-Glutamate. L-Alanine + 2-Oxoglutarate <=> Pyruvate + L-Glutamate (R00258, EC 2.6.1.2). Catalysed by alanine-synthesizing transaminase: I6I12_01990.
2-Oxoglutarate => Succinyl-CoA. 2-Oxoglutarate + CoA + NAD+ <=> Succinyl-CoA + CO2 + NADH + H+ (R08549, EC 1.2.1.105). Catalysed by dihydrolipoyl dehydrogenase: lpdA (I6I12_11515); multifunctional 2-oxoglutarate metabolism enzyme: I6I12_08140.
2-Oxoadipate => Glutaryl-CoA. 2-Oxoadipate + CoA + NAD+ <=> Glutaryl-CoA + CO2 + NADH + H+ (R01933, EC 1.2.1.-). Catalysed by dihydrolipoyl dehydrogenase: lpdA.
Pyruvate => Acetyl-CoA. Pyruvate + CoA + NAD+ <=> Acetyl-CoA + CO2 + NADH + H+ (R00209, EC 1.2.1.104). Catalysed by pyruvate dehydrogenase E1 component: aceE (I6I12_04335); dihydrolipoyl dehydrogenase: lpdA; pyruvate dehydrogenase E2 component (dihydrolipoyllysine-residue acetyltransferase): sucB (I6I12_04510).
(S)-2-Acetolactate => (R)-Acetoin. (S)-2-Acetolactate <=> (R)-Acetoin + CO2 (R02948, EC 4.1.1.5). Catalysed by acetolactate decarboxylase: budA (I6I12_10075).
3-Methyl-2-oxobutanoic acid => 2-Methylpropanoyl-CoA. 3-Methyl-2-oxobutanoic acid + CoA + NAD+ <=> 2-Methylpropanoyl-CoA + CO2 + NADH + H+ (R01210, EC 1.2.1.25). Catalysed by dihydrolipoyl dehydrogenase: lpdA.
2-Oxobutanoate <=> (S)-2-Aminobutanoate. (S)-2-Aminobutanoate + 2-Oxoglutarate <=> 2-Oxobutanoate + L-Glutamate (R10991, EC 2.6.1.42). Catalysed by branched-chain amino acid aminotransferase: I6I12_04535.
(S)-3-Methyl-2-oxopentanoic acid => (S)-2-Methylbutanoyl-CoA. (S)-3-Methyl-2-oxopentanoic acid + CoA + NAD+ <=> (S)-2-Methylbutanoyl-CoA + CO2 + NADH + H+ (R03171, EC 1.2.1.25). Catalysed by dihydrolipoyl dehydrogenase: lpdA.
alpha-Isopropylmalate => (2R,3S)-3-Isopropylmalate. (2R,3S)-3-Isopropylmalate <=> alpha-Isopropylmalate (R10170, EC 4.2.1.33). Catalysed by 3-isopropylmalate/(R)-2-methylmalate dehydratase large subunit: leuC; 3-isopropylmalate/(R)-2-methylmalate dehydratase small subunit: leuD.
(2R,3S)-3-Isopropylmalate => 4-Methyl-2-oxopentanoate. (2R,3S)-3-Isopropylmalate + NAD+ <=> 4-Methyl-2-oxopentanoate + CO2 + NADH + H+ (R10052, EC 1.1.1.85). Catalysed by 3-isopropylmalate dehydrogenase: I6I12_07510.
4-Methyl-2-oxopentanoate <=> L-Leucine. L-Leucine + 2-Oxoglutarate <=> 4-Methyl-2-oxopentanoate + L-Glutamate (R01090, EC 2.6.1.42). Catalysed by branched-chain amino acid aminotransferase: I6I12_04535.
4-Methyl-2-oxopentanoate => 3-Methylbutanoyl-CoA. 4-Methyl-2-oxopentanoate + CoA + NAD+ <=> 3-Methylbutanoyl-CoA + CO2 + NADH + H+ (R01651, EC 1.2.1.25). Catalysed by dihydrolipoyl dehydrogenase: lpdA.
2-(2'-Methylthio)ethylmalic acid <=> 3-(2'-Methylthio)ethylmalic acid (R08620, EC 4.2.1.170). Catalysed by 3-isopropylmalate/(R)-2-methylmalate dehydratase large subunit: leuC.
Links 2-Oxo-5-methylthiopentanoic acid and Homomethionine. 2-Oxo-5-methylthiopentanoic acid + L-Amino acid <=> Homomethionine + 2-Oxo acid (R08622, EC 2.6.1.-). Catalysed by branched-chain amino acid aminotransferase: I6I12_04535.
2-(3'-Methylthio)propylmalic acid <=> 3-(3'-Methylthio)propylmalic acid (R08624, EC 4.2.1.170). Catalysed by 3-isopropylmalate/(R)-2-methylmalate dehydratase large subunit: leuC.
Links 2-Oxo-6-methylthiohexanoic acid and Dihomomethionine. 2-Oxo-6-methylthiohexanoic acid + L-Amino acid <=> Dihomomethionine + 2-Oxo acid (R08626, EC 2.6.1.-). Catalysed by branched-chain amino acid aminotransferase: I6I12_04535.
2-(4'-Methylthio)butylmalic acid <=> 3-(4'-Methylthio)butylmalic acid (R08628, EC 4.2.1.170). Catalysed by 3-isopropylmalate/(R)-2-methylmalate dehydratase large subunit: leuC.
2-(5'-Methylthio)pentylmalic acid <=> 3-(5'-Methylthio)pentylmalic acid (R08634, EC 4.2.1.170). Catalysed by 3-isopropylmalate/(R)-2-methylmalate dehydratase large subunit: leuC.
2-(6'-Methylthio)hexylmalic acid <=> 3-(6'-Methylthio)hexylmalic acid (R08641, EC 4.2.1.170). Catalysed by 3-isopropylmalate/(R)-2-methylmalate dehydratase large subunit: leuC.
2-(7'-Methylthio)heptylmalic acid <=> 3-(7'-Methylthio)heptylmalic acid (R08645, EC 4.2.1.170). Catalysed by 3-isopropylmalate/(R)-2-methylmalate dehydratase large subunit: leuC.

Modules complete in this genome:
Valine/isoleucine biosynthesis, pyruvate => valine / 2-oxobutanoate => isoleucine (M00019)
Ornithine biosynthesis, glutamate => ornithine (M00028)
Citrate cycle, first carbon oxidation, oxaloacetate => 2-oxoglutarate (M00010)
Citrate cycle, second carbon oxidation, 2-oxoglutarate => oxaloacetate (M00011)
Leucine biosynthesis, 2-oxoisovalerate => 2-oxoisocaproate (M00432)
Pyruvate oxidation, pyruvate => acetyl-CoA (M00307)
